1544416.3 (emmamglass/ProbioticsAndWomensHealth): Pentose and glucuronate interconversions
Organism: Corynebacterium oculi
4 reactions and 4 genes.
The model file names no subsystems; reactions are grouped by the subsystem or pathway that their identifiers have in BiGG, VMH, KEGG or MetaCyc, so a group may be only a fragment of its pathway.
Identifiers like cfk:CFRA_03600 are KEGG genes, often of other species, which seem to stand in for this genome's matching genes.

1. GALU (rxn38117_c), EC 2.7.7.9
   Glucose-1-phosphate + UTP <=> UDP-glucose + PPi  (cytosol)
   Genes: cfk:CFRA_03600

2. D-Altronate:NAD+ 3-oxidoreductase (rxn01857_c), EC 1.1.1.58
   D-Altronate + NAD <=> D-Tagaturonate + NADH + H+  (cytosol)
   Genes: sbu:SpiBuddy_3010

3. 2-Dehydro-3-deoxy-D-gluconate:NAD+ 5-oxidoreductase (rxn01124_c), EC 1.1.1.125, 1.1.1.127
   2-keto-3-deoxygluconate + NAD <=> 2,5-Diketo-3-deoxy-D-gluconate + NADH + H+  (cytosol)
   Genes: pdx:Psed_2584

4. 2,5-dioxopentanoate:NADP+ 5-oxidoreductase (rxn00196_c), EC 1.2.1.26, 1.2.1.3
   2,5-Dioxopentanoate + H2O + NADP <=> NADPH + 2-Oxoglutarate + 2 H+  (cytosol)
   Genes: sld:T261_0279